Roseibacterium-elongatum (paromita98/RECONSTRUCTION-OF-GENOME-SCALE-METABOLIC-MODEL): dZTP biosynthesis
Organism: Roseicyclus elongatus
31 reactions and 4 genes.

- H2O + NAD → 2 H+ + AMP + Nicotinamide ribonucleotide in the cytosol. NAD+ phosphohydrolase (EC 3.6.1.22), encoded by NZ_CP004372_1_3491070_3489625.
- ATP + 2'-Deoxy-5-hydroxymethylcytidine-5'-diphosphate ⇌ ADP + 2'-Deoxy-5-hydroxymethylcytidine-5'-triphosphate in the cytosol. ATP:2'-deoxy-5-hydroxymethylcytidine-5'-diphosphate phosphotransferase (EC 2.7.4.6), encoded by NZ_CP004372_1_3064454_3064035.
- ATP + UDP ⇌ ADP + UTP in the cytosol. ATP:UDP phosphotransferase (EC 2.7.4.6), encoded by NZ_CP004372_1_3064454_3064035.
- H2O + UTP → PPi + 2 H+ + UMP in the cytosol. Uridine triphosphate pyrophosphohydrolase (EC 3.6.1.9, 3.6.1.19), no gene assigned.
- H2O + FAD → 2 H+ + AMP + FMN in the cytosol. FAD nucleotidohydrolase (EC 3.6.1.9, 3.6.1.19), no gene assigned.
- H2O + UDP-glucose → 2 H+ + UMP + Glucose-1-phosphate in the cytosol. UDP-glucose glucophosphohydrolase (EC 3.6.1.9, 3.6.1.19), no gene assigned.
- ATP + GDP ⇌ ADP + GTP in the cytosol. ATP:GDP phosphotransferase (EC 2.7.4.6), encoded by NZ_CP004372_1_3064454_3064035.
- ATP + NDP ⇌ ADP + NTP in the cytosol. ATP:nucleoside-diphosphate phosphotransferase (EC 2.7.4.6), encoded by NZ_CP004372_1_3064454_3064035.
- H2O + GTP → PPi + 2 H+ + GMP in the cytosol. GTP diphosphohydrolase (diphosphate-forming) (EC 3.6.1.9, 3.6.1.19), no gene assigned.
- H+ + ATP + GMP ⇌ ADP + GDP in the cytosol. ATP:GMP phosphotransferase (EC 2.7.4.8), encoded by NZ_CP004372_1_2612578_2613183.
- H2O + 3-phosphoadenylylsulfate → 2 H+ + Adenosine 3-5-bisphosphate + Sulfate in the cytosol. 3'-phosphoadenylyl-sulfate sulfohydrolase (EC 3.6.1.9, 3.6.1.19), no gene assigned.
- ATP + CDP ⇌ ADP + CTP in the cytosol. ATP:CDP phosphotransferase (EC 2.7.4.6), encoded by NZ_CP004372_1_3064454_3064035.
- ATP + IDP ⇌ ADP + ITP in the cytosol. ATP:IDP phosphotransferase (EC 2.7.4.6), encoded by NZ_CP004372_1_3064454_3064035.
- H2O + ITP → PPi + 2 H+ + IMP in the cytosol. Inosine 5'-triphosphate pyrophosphohydrolase (EC 3.6.1.9, 3.6.1.19), no gene assigned.
- Adenylosuccinate ⇌ AMP + Fumarate in the cytosol. N6-(1,2-dicarboxyethyl)AMP AMP-lyase (fumarate-forming) (EC 4.3.2.2), encoded by NZ_CP004372_1_3155580_3156869.
- SAICAR ⇌ H+ + Fumarate + AICAR in the cytosol. 1-(5'-Phosphoribosyl)-5-amino-4-(N-succinocarboxamide)-imidazole AMP-lyase (EC 4.3.2.2), encoded by NZ_CP004372_1_3155580_3156869.
- ATP + dADP ⇌ ADP + dATP in the cytosol. ATP:dADP phosphotransferase (EC 2.7.4.6), encoded by NZ_CP004372_1_3064454_3064035.
- ATP + dTDP ⇌ ADP + TTP in the cytosol. ATP:dTDP phosphotransferase (EC 2.7.4.6), encoded by NZ_CP004372_1_3064454_3064035.
- ATP + dCDP ⇌ ADP + dCTP in the cytosol. ATP:dCDP phosphotransferase (EC 2.7.4.6), encoded by NZ_CP004372_1_3064454_3064035.
- ATP + dUDP ⇌ ADP + dUTP in the cytosol. ATP:dUDP phosphotransferase (EC 2.7.4.6), encoded by NZ_CP004372_1_3064454_3064035.
- H2O + dUTP → PPi + 2 H+ + dUMP in the cytosol. dUTP nucleotidohydrolase (EC 3.6.1.9, 3.6.1.19), no gene assigned.
- H2O + XTP → PPi + 2 H+ + XMP in the cytosol. XTP pyrophosphohydrolase (EC 3.6.1.9, 3.6.1.19), no gene assigned.
- H2O + Deamido-NAD → 2 H+ + AMP + Nicotinate ribonucleotide in the cytosol. Deamino-NAD+ nucleotidohydrolase (EC 3.6.1.22), encoded by NZ_CP004372_1_3491070_3489625.
- H2O + Dephospho-CoA → 2 H+ + AMP + Phosphopantetheine in the cytosol. Dephospho-CoA nucleotidohydrolase (EC 3.6.1.9, 3.6.1.19), no gene assigned.
- ATP + dIDP ⇌ ADP + dITP in the cytosol. ATP:dIDP phosphotransferase (EC 2.7.4.6), encoded by NZ_CP004372_1_3064454_3064035.
- H2O + dITP → PPi + 2 H+ + dIMP in the cytosol. 2'-Deoxyinosine-5'-triphosphate pyrophosphohydrolase (EC 3.6.1.9, 3.6.1.19), no gene assigned.
- H2O + Dinucleotide → 2 Mononucleotide in the cytosol. Dinucleotide nucleotidohydrolase (EC 3.6.1.9, 3.6.1.19), no gene assigned.
- H2O + 6-Thioinosine-5'-triphosphate → PPi + H+ + 6-Thioinosine 5'-monophosphate in the cytosol. inosine triphosphate pyrophosphatase (EC 3.6.1.9, 3.6.1.19), no gene assigned.
- H2O + dGTP → PPi + 2 H+ + dGMP in the cytosol. 2'-Deoxyguanosine 5'-triphosphate diphosphohydrolase (EC 3.6.1.9, 3.6.1.19), no gene assigned.
- H+ + ATP + dGMP ⇌ ADP + dGDP in the cytosol. ATP:(d)GMP phosphotransferase (EC 2.7.4.8), encoded by NZ_CP004372_1_2612578_2613183.
- ATP + dGDP ⇌ ADP + dGTP in the cytosol. ATP:dGDP phosphotransferase (EC 2.7.4.6), encoded by NZ_CP004372_1_3064454_3064035.